Pentose phosphate pathway in Robinsoniella peoriensis WT
Subsystem of EMBL GEMs Robinsoniella peoriensis WT, a genome-scale metabolic model of Robinsoniella peoriensis WT. It holds 14 reactions and 22 genes.
The model file names no subsystems; reactions are grouped by the subsystem or pathway that their identifiers have in BiGG, VMH, KEGG or MetaCyc, so a group may be only a fragment of its pathway.

1. Glucose 6-phosphate dehydrogenase, EC 1.1.1.49
   D-Glucose 6-phosphate + NADP+ ⇌ 6-phospho-D-glucono-1,5-lactone + H+ + NADPH  (cytosol)
   Genes: WP_044293570.1

2. 6-phosphogluconolactonase, EC 3.1.1.31
   6-phospho-D-glucono-1,5-lactone + H2O → 6-Phospho-D-gluconate + H+  (cytosol)
   Genes: WP_027294179.1 or WP_044293571.1

3. 6-phosphogluconate dehydratase, EC 4.2.1.12
   6-Phospho-D-gluconate → 2-Dehydro-3-deoxy-D-gluconate 6-phosphate + H2O  (cytosol)
   Genes: WP_044296190.1

4. 2-dehydro-3-deoxy-phosphogluconate aldolase, EC 4.1.2.55
   2-Dehydro-3-deoxy-D-gluconate 6-phosphate → Glyceraldehyde 3-phosphate + Pyruvate  (cytosol)
   Genes: WP_044293143.1

5. Transaldolase, EC 2.2.1.2
   Glyceraldehyde 3-phosphate + Sedoheptulose 7-phosphate ⇌ D-Erythrose 4-phosphate + D-Fructose 6-phosphate  (cytosol)
   Genes: WP_027295836.1 or WP_044295268.1

6. Sedoheptulose 1,7-bisphosphate D-glyceraldehyde-3-phosphate-lyase, EC 4.1.2.13
   Sedoheptulose 1,7-bisphosphate ⇌ Dihydroxyacetone phosphate + D-Erythrose 4-phosphate  (cytosol)
   Genes: WP_044292934.1 or WP_044295866.1

7. Transketolase, EC 2.2.1.1
   D-Erythrose 4-phosphate + D-Xylulose 5-phosphate ⇌ D-Fructose 6-phosphate + Glyceraldehyde 3-phosphate  (cytosol)
   Genes: WP_044294174.1 or (WP_027292294.1 and WP_044297533.1) or (WP_027294585.1 and WP_044295066.1) or (WP_027295837.1 and WP_027295838.1)

8. Transketolase, EC 2.2.1.1
   Alpha-D-Ribose 5-phosphate + D-Xylulose 5-phosphate ⇌ Glyceraldehyde 3-phosphate + Sedoheptulose 7-phosphate  (cytosol)
   Genes: WP_044294174.1 or (WP_027292294.1 and WP_044297533.1) or (WP_027294585.1 and WP_044295066.1) or (WP_027295837.1 and WP_027295838.1)

9. Phosphofructokinase (s7p), EC 2.7.1.11
   ATP + Sedoheptulose 7-phosphate → ADP + H+ + Sedoheptulose 1,7-bisphosphate  (cytosol)
   Genes: WP_027296029.1 or WP_027296644.1

10. Phosphogluconate dehydrogenase, EC 1.1.1.44
   6-Phospho-D-gluconate + NADP+ → CO2 + NADPH + D-Ribulose 5-phosphate  (cytosol)
   Genes: WP_044293968.1

11. Ribulose 5-phosphate 3-epimerase, EC 5.1.3.1
   D-Ribulose 5-phosphate ⇌ D-Xylulose 5-phosphate  (cytosol)
   Genes: WP_044289285.1

12. Ribose-5-phosphate isomerase, EC 5.3.1.6
   Alpha-D-Ribose 5-phosphate ⇌ D-Ribulose 5-phosphate  (cytosol)
   Genes: WP_027295164.1

13. Glucose 6 phosphate isomerase, EC 5.3.1.9
   D-Glucose 6-phosphate ⇌ Beta D glucose 6 phosphate  (cytosol)
   Genes: WP_044296934.1

14. Beta-D-Glucose-6-phosphate NADP+ 1-oxoreductase, EC 1.1.1.49
   NADP+ + Beta D glucose 6 phosphate → 6-phospho-D-glucono-1,5-lactone + H+ + NADPH  (cytosol)
   Genes: WP_044293570.1

Genes: WP_044293143.1, WP_044296190.1, WP_044292934.1, WP_044295866.1, WP_044293570.1, WP_044296934.1, WP_044293968.1, WP_027296029.1, WP_027296644.1, WP_027294179.1, WP_044293571.1, WP_044289285.1, WP_027295164.1, WP_027295836.1, WP_044295268.1, WP_044294174.1, WP_027292294.1, WP_044297533.1, WP_027294585.1, WP_044295066.1, WP_027295837.1, WP_027295838.1